Lactobacillus plantarum strain LZ206 (Tjmoutinho/Lactobacillus): Fatty acid biosynthesis
Organism: Lactiplantibacillus plantarum
18 reactions and 5 genes.
The model file names no subsystems; reactions are grouped by the subsystem or pathway that their identifiers have in BiGG, VMH, KEGG or MetaCyc, so a group may be only a fragment of its pathway.

1. Dodecanoyl-[acyl-carrier protein]:malonyl-CoA C-acyltransferase(decarboxylating, oxoacyl- and enoyl-reducing), EC 1.3.1.9, 2.3.1.86
   NADH + 2 H+ + (2E)-Dodecenoyl-[acp] -> NAD + Dodecanoyl-ACP  (cytosol)
   Genes: 1590_._265_._peg_._1078

2. dodecanoyl-[acyl-carrier-protein]:malonyl-[acyl-carrier-protein] C-acyltransferase (decarboxylating), EC 2.3.1.179, 2.3.1.180, 2.3.1.41
   Dodecanoyl-ACP + Malonyl-acyl-carrierprotein- -> CO2 + 3-oxotetradecanoyl-acp + ACP  (cytosol)
   Genes: (1590_._265_._peg_._1088 or 1590_._265_._peg_._2005) and 1590_._265_._peg_._1084

3. [Acyl-carrier-protein] acetyltransferase
   CoA + H+ + hexadecanoyl-acp <-> Palmitoyl-CoA + ACP  (cytosol)
   Genes: 1590_._265_._peg_._1086

4. Malonyl-CoA:[acyl-carrier-protein] S-malonyltransferase, EC 2.3.1.39, 2.3.1.85, 2.3.1.86
   H+ + Malonyl-CoA + ACP <-> CoA + Malonyl-acyl-carrierprotein-  (cytosol)
   Genes: 1590_._265_._peg_._1086

5. butyryl-[acyl-carrier protein]:malonyl-[acyl-carrier-protein] C-acyltransferase (decarboxylating), EC 2.3.1.179, 2.3.1.180, 2.3.1.41
   Butyryl-ACP + Malonyl-acyl-carrierprotein- -> CO2 + 3-Oxohexanoyl-[acp] + ACP  (cytosol)
   Genes: (1590_._265_._peg_._1088 or 1590_._265_._peg_._2005) and 1590_._265_._peg_._1084

6. acetyl-CoA:[acyl-carrier-protein] S-acetyltransferase, EC 2.3.1.179, 2.3.1.180, 2.3.1.38
   Acetyl-CoA + ACP <-> CoA + Acetyl-ACP  (cytosol)
   Genes: (1590_._265_._peg_._1088 or 1590_._265_._peg_._2005) and 1590_._265_._peg_._1084

7. Acyl-[acyl-carrier-protein]:malonyl-[acyl-carrier-protein] C-acyltransferase (decarboxylating), EC 2.3.1.179, 2.3.1.180, 2.3.1.41
   Malonyl-acyl-carrierprotein- + Acetyl-ACP -> CO2 + Acetoacetyl-ACP + ACP  (cytosol)
   Genes: (1590_._265_._peg_._1088 or 1590_._265_._peg_._2005) and 1590_._265_._peg_._1084

8. hexanoyl-[acyl-carrier protein]:malonyl-[acyl-carrier-protein] C-acyltransferase (decarboxylating), EC 2.3.1.179, 2.3.1.180, 2.3.1.41
   H+ + Hexanoyl-ACP + Malonyl-acyl-carrierprotein- -> CO2 + 3-oxooctanoyl-acp + ACP  (cytosol)
   Genes: (1590_._265_._peg_._1088 or 1590_._265_._peg_._2005) and 1590_._265_._peg_._1084

9. Decanoyl-[acyl-carrier protein]:malonyl-[acyl-carrier-protein] C-acyltransferase (decarboxylating), EC 2.3.1.179, 2.3.1.180, 2.3.1.41
   Decanoyl-ACP + Malonyl-acyl-carrierprotein- -> CO2 + 3-oxododecanoyl-acp + ACP  (cytosol)
   Genes: (1590_._265_._peg_._1088 or 1590_._265_._peg_._2005) and 1590_._265_._peg_._1084

10. Tetradecanoyl-[acyl-carrier protein]:malonyl-[acyl-carrier-protein] C-acyltransferase (decarboxylating), EC 2.3.1.179, 2.3.1.180, 2.3.1.41
   Myristoyl-ACP + Malonyl-acyl-carrierprotein- -> CO2 + 3-oxohexadecanoyl-acp + ACP  (cytosol)
   Genes: (1590_._265_._peg_._1088 or 1590_._265_._peg_._2005) and 1590_._265_._peg_._1084

11. Octanoyl-[acyl-carrier protein]:malonyl-[acyl-carrier-protein] C-acyltransferase (decarboxylating), EC 2.3.1.179, 2.3.1.180, 2.3.1.41
   Octanoyl-ACP + Malonyl-acyl-carrierprotein- -> CO2 + 3-oxodecanoyl-acp + ACP  (cytosol)
   Genes: (1590_._265_._peg_._1088 or 1590_._265_._peg_._2005) and 1590_._265_._peg_._1084

12. Decanoyl-[acyl-carrier protein]:malonyl-CoA C-acyltransferase(decarboxylating, oxoacyl- and enoyl-reducing), EC 1.3.1.9, 2.3.1.86
   NADH + 2 H+ + (2E)-Decenoyl-[acp] -> NAD + Decanoyl-ACP  (cytosol)
   Genes: 1590_._265_._peg_._1078

13. Butyryl-[acyl-carrier protein]:malonyl-CoA C-acyltransferase(decarboxylating, oxoacyl- and enoyl-reducing), EC 1.3.1.9, 2.3.1.86
   NADH + 2 H+ + But-2-enoyl-[acyl-carrier protein] -> NAD + Butyryl-ACP  (cytosol)
   Genes: 1590_._265_._peg_._1078

14. rxn07579, EC 1.3.1.-, 1.3.1.9
   NADH + H+ + (2E)-Octadecenoyl-[acp] <-> NAD + Stearoyl-[acyl-carrier protein]  (cytosol)
   Genes: 1590_._265_._peg_._1078

15. Octanoyl-[acyl-carrier protein]:malonyl-CoA C-acyltransferase(decarboxylating, oxoacyl- and enoyl-reducing), EC 1.3.1.9, 2.3.1.86
   NADH + H+ + (2E)-Octenoyl-[acp] -> NAD + Octanoyl-ACP  (cytosol)
   Genes: 1590_._265_._peg_._1078

16. Hexadecanoyl-[acyl-carrier protein]:malonyl-CoA C-acyltransferase(decarboxylating, oxoacyl- and enoyl-reducing), EC 1.3.1.9, 2.3.1.86
   NADH + H+ + (2E)-Hexadecenoyl-[acp] -> NAD + hexadecanoyl-acp  (cytosol)
   Genes: 1590_._265_._peg_._1078

17. Tetradecanoyl-[acyl-carrier protein]:malonyl-CoA C-acyltransferase(decarboxylating, oxoacyl- and enoyl-reducing), EC 1.3.1.9, 2.3.1.86
   NADH + 2 H+ + (2E)-Tetradecenoyl-[acp] -> NAD + Myristoyl-ACP  (cytosol)
   Genes: 1590_._265_._peg_._1078

18. Hexanoyl-[acyl-carrier protein]:malonyl-CoA C-acyltransferase(decarboxylating, oxoacyl- and enoyl-reducing), EC 1.3.1.9, 2.3.1.86
   NADH + H+ + (2E)-Hexenoyl-[acp] -> NAD + Hexanoyl-ACP  (cytosol)
   Genes: 1590_._265_._peg_._1078